output_orthofinder_from_CFT073 (PaulineGHG/aucomana): L-arabinose degradation I
Organism: an organism or community that the file does not name
3 reactions and 3 genes.

- L-Arabinose <-> L-ribulose in the cytosol. L-arabinose isomerase, encoded by LF82_0105.
- L-ribulose + ATP -> H+ + L-ribulose 5-phosphate + ADP in the cytosol. L-ribulokinase, encoded by LF82_0106.
- L-ribulose 5-phosphate <-> D-xylulose 5-phosphate in the cytosol. L-ribulose-5-phosphate 4-epimerase, encoded by LF82_0108.